Cardiolipin Biosynthesis CL(a-15:0/17:0/18:2(9Z,11Z)/i-20:0) (SMP0302474)

Organism: Mus musculus
Category: Metabolite Pathway / Metabolic

Description
Cardiolipin (CL) is an important component of the inner mitochondrial membrane where it constitutes about 20% of the total lipid composition. It is essential for the optimal function of numerous enzymes that are involved in mitochondrial energy metabolism (Wikipedia). Cardiolipin biosynthesis occurs mainly in the mitochondria, but there also exists an alternative synthesis route for CDP-diacylglycerol that takes place in the endoplasmic reticulum. This second route may supplement this pathway. All membrane-localized enzymes are coloured dark green in the image. First, dihydroxyacetone phosphate (or glycerone phosphate) from glycolysis is used by the cytosolic enzyme glycerol-3-phosphate dehydrogenase [NAD(+)] to synthesize sn-glycerol 3-phosphate. Second, the mitochondrial outer membrane enzyme glycerol-3-phosphate acyltransferase esterifies an acyl-group to the sn-1 position of sn-glycerol 3-phosphate to form 1-acyl-sn-glycerol 3-phosphate (lysophosphatidic acid or LPA). Third, the enzyme 1-acyl-sn-glycerol-3-phosphate acyltransferase converts LPA into phosphatidic acid (PA or 1,2-diacyl-sn-glycerol 3-phosphate) by esterifying an acyl-group to the sn-2 position of the glycerol backbone. PA is then transferred to the inner mitochondrial membrane to continue cardiolipin synthesis. Fourth, magnesium-dependent phosphatidate cytidylyltransferase catalyzes the conversion of PA into CDP-diacylglycerol. Fifth, CDP-diacylglycerol--glycerol-3-phosphate 3-phosphatidyltransferase synthesizes phosphatidylglycerophosphate (PGP). Sixth, phosphatidylglycerophosphatase and protein-tyrosine phosphatase dephosphorylates PGP to form phosphatidylglycerol (PG). Last, cardiolipin synthase catalyzes the synthesis of cardiolipin by transferring a phosphatidyl group from a second CDP-diacylglycerol to PG. It requires a divalent metal cation cofactor.

Proteins
Glycerol-3-phosphate dehydrogenase [NAD(+)], cytoplasmic (Gpd1, P13707); Glycerol-3-phosphate dehydrogenase [NAD(+)], cytoplasmic (Gpd1, Q5DTS5); 1-Acyl-sn-glycerol-3-phosphate acyltransferase epsilon (Agpat5, Q9D1E8); 1-acyl-sn-glycerol-3-phosphate acyltransferase epsilon (Agpat5, Q8CGN6); Phosphatidate cytidylyltransferase 2 (Cds2, Q99L43); Phosphatidate cytidylyltransferase 2 (Cds2, Q6NSU1); CDP-diacylglycerol--glycerol-3-phosphate 3-phosphatidyltransferase, mitochondrial (Pgs1, Q8BHF7); CDP-diacylglycerol--glycerol-3-phosphate 3-phosphatidyltransferase, mitochondrial (Pgs1, Q8R4R7); Phosphatidylglycerophosphatase and protein-tyrosine phosphatase 1 (Ptpmt1, Q66GT5); Phosphatidylglycerophosphatase and protein-tyrosine phosphatase 1 (Ptpmt1, Q9D622); Glycerol-3-phosphate acyltransferase; Cardiolipin synthase

Genes in the diagram
Gpam, Crls1

Metabolites
Anteisopentadecanoyl-CoA; CDP-DG(18:2(9Z,11Z)/i-20:0); Coenzyme A; Cytidine monophosphate; Cytidine triphosphate; Dihydroxyacetone phosphate; Glycerol 3-phosphate; Heptadecanoyl-CoA; Hydrogen Ion; NAD; NADH; PG(16:0/16:0); Phosphate; Pyrophosphate; Water

Reactions among these elements
1. Dihydroxyacetone phosphate + NADH => Glycerol 3-phosphate + NAD; catalysed by Glycerol-3-phosphate dehydrogenase [NAD(+)], cytoplasmic (Gpd1)

References
PMID 3027100, PMID 3755721, PMID 3015943, PMID 1721057, PMID 16682971, PMID 16141072